AGORA2 Salmonella enterica subsp enterica serovar Hartford str 2012K 0272: Nitrogen metabolism
Organism: Salmonella enterica subsp enterica serovar Hartford str 2012K 0272
4 reactions and 4 genes.

1. NADH:hydroxylamine oxidoreductase (HAMNOR)
   Water + Nicotinamide adenine dinucleotide + Ammonium ⇌ 2 proton + Hydroxylamine + Nicotinamide adenine dinucleotide - reduced  (cytosol)
   Genes: WP_000458785.1 or L092_RS0109055

2. nitric oxide dioxygenase (NODOx), EC 1.14.12.17
   Nicotinamide adenine dinucleotide - reduced + 2 Nitric oxide + 2 O2 → proton + Nicotinamide adenine dinucleotide + 2 Nitrate  (cytosol)
   Genes: 1328329.3.3349_88.peg

3. nitric oxide dioxygenase (NODOy), EC 1.14.12.17
   Nicotinamide adenine dinucleotide phosphate - reduced + 2 Nitric oxide + 2 O2 → proton + Nicotinamide adenine dinucleotide phosphate + 2 Nitrate  (cytosol)
   Genes: 1328329.3.3349_88.peg

4. Ureidoglycolate hydrolase (UGLYCH), EC 3.5.3.19
   Water + 2 proton + (-)-Ureidoglycolate → Carbon dioxide + glyoxylate + 2 Ammonium  (cytosol)
   Genes: L092_RS0123095